succinate to cytochrome bo oxidase electron transfer in an organism or community that the file does not name
Subsystem of Andres (Talon-Jost/SynCom), a genome-scale metabolic model of an organism or community that the file does not name. It holds 6 reactions and 3 genes.

1. fumarate reductase (rxn08527_c0), EC 1.3.5.1
   Fumarate + Menaquinol 8 → Succinate + Menaquinone 8  (cytosol)
   Genes: gnl_DSMZ_unitig_0_quiver_consensus_1882516_1882881 or gnl_DSMZ_unitig_0_quiver_consensus_1882894_1884657 or gnl_DSMZ_unitig_0_quiver_consensus_1884676_1885365

2. fumarate reductase complex (i.e. FRD, involved in anaerobic respiration, repressed in aerobic respiration) (rxn09272_c0), EC 1.3.5.1
   Succinate + Ubiquinone-8 → Fumarate + Ubiquinol-8  (cytosol)
   Genes: gnl_DSMZ_unitig_0_quiver_consensus_1882516_1882881 or gnl_DSMZ_unitig_0_quiver_consensus_1882894_1884657 or gnl_DSMZ_unitig_0_quiver_consensus_1884676_1885365

3. fumarate reductase (rxn08528_c0), EC 1.3.5.1
   Fumarate + 2-Demethylmenaquinol 8 → Succinate + 2-Demethylmenaquinone 8  (cytosol)
   Genes: gnl_DSMZ_unitig_0_quiver_consensus_1882516_1882881 or gnl_DSMZ_unitig_0_quiver_consensus_1882894_1884657 or gnl_DSMZ_unitig_0_quiver_consensus_1884676_1885365

4. Succinic dehydrogenase (rxn09417_c0), EC 1.3.5.1
   Succinate + Ubiquinone-6 → Fumarate + Ubiquinol-6  (cytosol)
   Genes: gnl_DSMZ_unitig_0_quiver_consensus_1882516_1882881 or gnl_DSMZ_unitig_0_quiver_consensus_1882894_1884657 or gnl_DSMZ_unitig_0_quiver_consensus_1884676_1885365

5. succinate dehydrogenase (menaquinol 7:0 proton) (rxn13706_c0), EC 1.3.5.1
   Fumarate [cytosol] + mql7 [extracellular space] ⇌ Succinate [cytosol] + Menaquinone 7 [extracellular space]
   Genes: gnl_DSMZ_unitig_0_quiver_consensus_1882516_1882881 or gnl_DSMZ_unitig_0_quiver_consensus_1882894_1884657 or gnl_DSMZ_unitig_0_quiver_consensus_1884676_1885365

6. succinate dehydrogenase (methylmenaquinol 7: 0proton) (rxn13707_c0), EC 1.3.5.1
   Fumarate [cytosol] + methymenaquinol 7 [extracellular space] → Succinate [cytosol] + methylmenaquinone 7 [extracellular space]
   Genes: gnl_DSMZ_unitig_0_quiver_consensus_1882516_1882881 or gnl_DSMZ_unitig_0_quiver_consensus_1882894_1884657 or gnl_DSMZ_unitig_0_quiver_consensus_1884676_1885365